SRR9274718.asm1 (Gibbons-Lab/2021_microbiome_course_data): Aromatic Compound degradation
Organism: an organism or community that the file does not name
4 reactions and 2 genes.
The model file names no subsystems; reactions are grouped by the subsystem or pathway that their identifiers have in BiGG, VMH, KEGG or MetaCyc, so a group may be only a fragment of its pathway.

- (Hydroxymethylphenyl)succinyl-CoA + NAD+ <-> H+ + NADH + O-Succinylbenzoyl-CoA in the cytosol. 2-[hydroxy(phenyl)methyl]-succinyl-CoA dehydrogenase, encoded by k141_29_161 and k141_30_34.
- CoA + 4 H+ + O-Succinylbenzoyl-CoA <-> Benzoyl-CoA + Succinyl-CoA in the cytosol. Benzoylsuccinyl-CoA thiolase, no gene assigned.
- Benzoate + 4 H+ + Succinyl-CoA <-> Benzoyl-CoA + Succinate in the cytosol. Succinyl:benzoate CoA transferase, no gene assigned.
- Benzaldehyde + H2O + NAD+ <-> Benzoate + 2 H+ + NADH in the cytosol. Benzaldehyde dehydrogenase (EC 1.2.1.28, 1.2.1.29), no gene assigned.